UTP and CTP dephosphorylation I in Edwardsiella tarda
Subsystem of Generated by homology with MetaCyc database (JunGeng/Microbiota-D3), a genome-scale metabolic model of Edwardsiella tarda. It holds 3 reactions and 2 genes.

reaction | equation | compartment | EC | gene rule | PMID
CTP synthetase;CTP synthase | ATP + L-glutamine + UTP + H2O → ADP + CTP + L-glutamate + 2 H+ + phosphate | system | 6.3.4.2 | pyrG | -
CMP phosphatase | CMP + H2O → cytidine + phosphate | system | 3.1.3.91, 3.1.3.5 | WP_005281979.1 | -
UMP phosphatase | UMP + H2O → phosphate + uridine | system | 3.1.3.5 | WP_005281979.1 | -